# Cardiolipin Biosynthesis CL(20:3(11Z,14Z,17Z)/20:4(5Z,8Z,11Z,14Z)/22:6(4Z,7Z,10Z,13Z,16Z,19Z)/22:6(4Z,7Z,10Z,13Z,16Z,19Z)) (SMP0250487)

Organism: Homo sapiens
Category: Metabolite Pathway / Metabolic

## Description
Cardiolipin (CL) is an important component of the inner mitochondrial membrane where it constitutes about 20% of the total lipid composition. It is essential for the optimal function of numerous enzymes that are involved in mitochondrial energy metabolism (Wikipedia). Cardiolipin biosynthesis occurs mainly in the mitochondria, but there also exists an alternative synthesis route for CDP-diacylglycerol that takes place in the endoplasmic reticulum. This second route may supplement this pathway. All membrane-localized enzymes are coloured dark green in the image. First, dihydroxyacetone phosphate (or glycerone phosphate) from glycolysis is used by the cytosolic enzyme glycerol-3-phosphate dehydrogenase [NAD(+)] to synthesize sn-glycerol 3-phosphate. Second, the mitochondrial outer membrane enzyme glycerol-3-phosphate acyltransferase esterifies an acyl-group to the sn-1 position of sn-glycerol 3-phosphate to form 1-acyl-sn-glycerol 3-phosphate (lysophosphatidic acid or LPA). Third, the enzyme 1-acyl-sn-glycerol-3-phosphate acyltransferase converts LPA into phosphatidic acid (PA or 1,2-diacyl-sn-glycerol 3-phosphate) by esterifying an acyl-group to the sn-2 position of the glycerol backbone. PA is then transferred to the inner mitochondrial membrane to continue cardiolipin synthesis. Fourth, magnesium-dependent phosphatidate cytidylyltransferase catalyzes the conversion of PA into CDP-diacylglycerol. Fifth, CDP-diacylglycerol--glycerol-3-phosphate 3-phosphatidyltransferase synthesizes phosphatidylglycerophosphate (PGP). Sixth, phosphatidylglycerophosphatase and protein-tyrosine phosphatase dephosphorylates PGP to form phosphatidylglycerol (PG). Last, cardiolipin synthase catalyzes the synthesis of cardiolipin by transferring a phosphatidyl group from a second CDP-diacylglycerol to PG. It requires a divalent metal cation cofactor.

## Reactions among these elements
1. Dihydroxyacetone phosphate + NADH => Glycerol 3-phosphate + NAD; catalysed by Glycerol-3-phosphate dehydrogenase [NAD(+)], cytoplasmic (GPD1)

## Proteins
Glycerol-3-phosphate dehydrogenase [NAD(+)], cytoplasmic (GPD1, P21695); 1-Acyl-sn-glycerol-3-phosphate acyltransferase epsilon (AGPAT5, Q9NUQ2); Phosphatidate cytidylyltransferase 2 (CDS2, O95674); CDP-diacylglycerol--glycerol-3-phosphate 3-phosphatidyltransferase, mitochondrial (PGS1, Q32NB8); Phosphatidylglycerophosphatase and protein-tyrosine phosphatase 1 (PTPMT1, Q8WUK0); Cardiolipin synthase (CRLS1, Q9UJA2); Glycerol-3-phosphate acyltransferase

## Genes in the diagram
GPAM

## Metabolites
Arachidonyl-CoA; CDP-DG(22:6(4Z,7Z,10Z,13Z,16Z,19Z)/22:6(4Z,7Z,10Z,13Z,16Z,19Z)); Coenzyme A; Cytidine monophosphate; Cytidine triphosphate; Dihydroxyacetone phosphate; Eicosatrienoyl-CoA; Glycerol 3-phosphate; Hydrogen Ion; NAD; NADH; PG(16:0/16:0); Phosphate; Pyrophosphate; Water

## References
PMID 16678169, PMID 21173190, PMID 22409430, PMID 16460752, PMID 24549054, PMID 7772607, PMID 14702039, PMID 17974005